# Metabolic pathways - Mycobacterium tuberculosis CCDC5079 (part 6 of 8)
KEGG pathway mtur01100
Organism: Mycobacterium tuberculosis CCDC5079 (Prokaryotes > Bacteria > Actinomycetota > Mycobacterium)
Derived from the reference map by orthology, which does not show that the pathway is active here.

Further reactions
Hexadecanoic acid <=> Palmitoyl-CoA. ATP + Hexadecanoic acid + CoA <=> AMP + Palmitoyl-CoA + Diphosphate (R01280, EC 6.2.1.3). Catalysed by long-chain-fatty-acid---CoA ligase: fadD15 (CFBS_2315); long-chain-fatty-acid---CoA ligase: fadD13 (CFBS_3257).
Ubiquinone + NADH + H+ => Ubiquinol + NAD+. Ubiquinone + NADH + H+ + 4 H+ <=> Ubiquinol + NAD+ + 4 H+ (R11945, EC 7.1.1.2). Catalysed by NADH-quinone oxidoreductase subunit A: nuoA (CFBS_3322); NADH-quinone oxidoreductase subunit B: nuoB (CFBS_3323); NADH-quinone oxidoreductase subunit C: nuoC (CFBS_3324); NADH-quinone oxidoreductase subunit D: nuoD (CFBS_3325); NADH-quinone oxidoreductase subunit E: nuoE (CFBS_3326); NADH-quinone oxidoreductase subunit F: nuoF (CFBS_3327); NADH-quinone oxidoreductase subunit G: nuoG (CFBS_3328); NADH-quinone oxidoreductase subunit H: nuoH (CFBS_3329); NADH-quinone oxidoreductase subunit I: nuoI (CFBS_3330); NADH-quinone oxidoreductase subunit J: nuoJ (CFBS_3331); NADH-quinone oxidoreductase subunit K: nuoK (CFBS_3332); NADH-quinone oxidoreductase subunit L: nuoL (CFBS_3333); NADH-quinone oxidoreductase subunit M: nuoM (CFBS_3334); NADH-quinone oxidoreductase subunit N: nuoN (CFBS_3335).
D-Ribose 5-phosphate <=> 5-Phospho-alpha-D-ribose 1-diphosphate. ATP + D-Ribose 5-phosphate <=> AMP + 5-Phospho-alpha-D-ribose 1-diphosphate (R01049, EC 2.7.6.1). Catalysed by ribose-phosphate pyrophosphokinase: prsA (CFBS_1071).
D-Ribose 5-phosphate + D-Glyceraldehyde 3-phosphate + L-Glutamine <=> Pyridoxal phosphate. D-Ribose 5-phosphate + D-Glyceraldehyde 3-phosphate + L-Glutamine <=> Pyridoxal phosphate + L-Glutamate + 3 H2O + Orthophosphate (R10089, EC 4.3.3.6). Catalysed by pyridoxal 5'-phosphate synthase pdxS subunit: CFBS_2758; pyridoxal 5'-phosphate synthase pdxT subunit: CFBS_2756.
2-Oxoadipate <=> Glutaryl-CoA. 2-Oxoadipate + CoA + NAD+ <=> Glutaryl-CoA + CO2 + NADH + H+ (R01933, EC 1.2.1.-). Catalysed by dihydrolipoyl dehydrogenase: lpd.
Malonyl-[acyl-carrier protein] + Hexadecanoyl-[acp] <=> 3-Oxostearoyl-[acp]. Hexadecanoyl-[acp] + Malonyl-[acyl-carrier protein] <=> 3-Oxostearoyl-[acp] + Acyl-carrier protein + CO2 (R07762, EC 2.3.1.-). Catalysed by fatty acid synthase, bacteria type: fas.
3-Oxostearoyl-[acp] <=> (3R)-3-Hydroxyoctadecanoyl-[acyl-carrier protein]. 3-Oxostearoyl-[acp] + NADPH + H+ <=> (3R)-3-Hydroxyoctadecanoyl-[acyl-carrier protein] + NADP+ (R07763, EC 1.1.1.100, 2.3.1.-). Catalysed by 3-oxoacyl-[acyl-carrier protein] reductase: fabG1, fabG2, CFBS_3775; fatty acid synthase, bacteria type: fas.
(3R)-3-Hydroxyoctadecanoyl-[acyl-carrier protein] <=> (2E)-Octadecenoyl-[acp]. (3R)-3-Hydroxyoctadecanoyl-[acyl-carrier protein] <=> (2E)-Octadecenoyl-[acp] + H2O (R07764, EC 2.3.1.-). Catalysed by fatty acid synthase, bacteria type: fas.
(2E)-Octadecenoyl-[acp] <=> Octadecanoyl-[acyl-carrier protein]. (2E)-Octadecenoyl-[acp] + NADH + H+ <=> Octadecanoyl-[acyl-carrier protein] + NAD+ (R07765, EC 2.3.1.-). Catalysed by fatty acid synthase, bacteria type: fas.
Retinol <=> Retinal. Retinol + NAD+ <=> Retinal + NADH + H+ (R02124, EC 1.1.1.1). Catalysed by alcohol dehydrogenase: adh (CFBS_1631); S-(hydroxymethyl)glutathione dehydrogenase / alcohol dehydrogenase: adhB (CFBS_0800); alcohol dehydrogenase, propanol-preferring: adhA (CFBS_1954).
CoA <=> Acyl-carrier protein. CoA + Apo-[acyl-carrier protein] <=> Adenosine 3',5'-bisphosphate + Acyl-carrier protein (R01625, EC 2.7.8.7). Catalysed by holo-[acyl-carrier protein] synthase: acpS (CFBS_2673); enterobactin synthetase component D / holo-[acyl-carrier protein] synthase: CFBS_2951.
Acyl-carrier protein <=> Pantetheine 4'-phosphate. Acyl-carrier protein + H2O <=> Pantetheine 4'-phosphate + Apo-[acyl-carrier protein] (R01623, EC 3.1.4.14). Catalysed by [acyl-carrier-protein] phosphodiesterase: CFBS_2952.
Pantetheine 4'-phosphate <=> Dephospho-CoA. Dephospho-CoA + H2O <=> Pantetheine 4'-phosphate + AMP (R03036, EC 3.6.1.9). Catalysed by nucleoside triphosphate diphosphatase: mazG (CFBS_1075).
Hexadecanoyl-[acp] <=> Hexadecenoyl-[acyl-carrier protein]. Hexadecanoyl-[acp] + 2 Reduced ferredoxin + Oxygen + 2 H+ <=> Hexadecenoyl-[acyl-carrier protein] + 2 Oxidized ferredoxin + 2 H2O (R08161, EC 1.14.19.2). Catalysed by acyl-[acyl-carrier protein] desaturase: desA1 (CFBS_0865); acyl-[acyl-carrier protein] desaturase: desA2 (CFBS_1161).
Hexadecanoyl-[acp] <=> Palmitoyl-CoA. Hexadecanoyl-[acp] + CoA <=> Palmitoyl-CoA + Acyl-carrier protein (R10700, EC 2.3.1.-). Catalysed by fatty acid synthase, bacteria type: fas.
Acetoacetyl-CoA <=> Acetoacetate. Succinyl-CoA + Acetoacetate <=> Succinate + Acetoacetyl-CoA (R00410, EC 2.8.3.5). Catalysed by 3-oxoacid CoA-transferase subunit A: scoA (CFBS_2653); 3-oxoacid CoA-transferase subunit B: scoB (CFBS_2652).
Acetoacetyl-CoA <=> (S)-3-Hydroxybutanoyl-CoA. (S)-3-Hydroxybutanoyl-CoA + NADP+ <=> Acetoacetyl-CoA + NADPH + H+ (R01976, EC 1.1.1.157). Catalysed by 3-hydroxybutyryl-CoA dehydrogenase: CFBS_0486, fadB3.
(S)-3-Hydroxybutanoyl-CoA <=> (R)-3-Hydroxybutanoyl-CoA (R03276, EC 5.1.2.3). Catalysed by 3-hydroxyacyl-CoA dehydrogenase / enoyl-CoA hydratase / 3-hydroxybutyryl-CoA epimerase: fadB.
3-Oxopropanoate <=> beta-Alanine. beta-Alanine + 2-Oxoglutarate <=> 3-Oxopropanoate + L-Glutamate (R00908, EC 2.6.1.19). Catalysed by 4-aminobutyrate aminotransferase / (S)-3-amino-2-methylpropionate transaminase / 5-aminovalerate transaminase: gabT.
Propanoyl-CoA <=> Propanoyl phosphate. Propanoyl-CoA + Orthophosphate <=> Propanoyl phosphate + CoA (R00921, EC 2.3.1.8). Catalysed by phosphate acetyltransferase: CFBS_0424.
Propanoyl-CoA <=> 2-Methylacetoacetyl-CoA. Propanoyl-CoA + Acetyl-CoA <=> CoA + 2-Methylacetoacetyl-CoA (R00927, EC 2.3.1.16). Catalysed by acetyl-CoA acyltransferase: fadA5, fadA6, ltp1.
Propanoyl-CoA <=> Enzyme N6-(S-propyldihydrolipoyl)lysine. Propanoyl-CoA + Enzyme N6-(dihydrolipoyl)lysine <=> CoA + Enzyme N6-(S-propyldihydrolipoyl)lysine (R10998, EC 2.3.1.168). Catalysed by 2-oxoisovalerate dehydrogenase E2 component (dihydrolipoyl transacylase): pdhC.
2,5-Dichloro-4-oxohex-2-enedioate <=> 2,5-Dichloro-carboxymethylenebut-2-en-4-olide. 2,5-Dichloro-carboxymethylenebut-2-en-4-olide + H2O <=> 2,5-Dichloro-4-oxohex-2-enedioate (R06835, EC 3.1.1.45). Catalysed by carboxymethylenebutenolidase: CFBS_2175, CFBS_2922.
L-Glutamate <=> L-Glutamine. L-Glutamine + H2O <=> L-Glutamate + Ammonia (R00256, EC 3.5.1.2, 6.3.5.5). Catalysed by carbamoyl-phosphate synthase large subunit: carB; carbamoyl-phosphate synthase small subunit: carA; phosphoribosylformylglycinamidine synthase subunit PurQ / glutaminase: purG.
L-Glutamate <=> D-Glutamate (R00260, EC 5.1.1.3). Catalysed by glutamate racemase: murI (CFBS_1423).
2-Oxoglutarate <=> L-Glutamate. 2 L-Glutamate + NADP+ <=> L-Glutamine + 2-Oxoglutarate + NADPH + H+ (R00114, EC 1.4.1.13). Catalysed by glutamate synthase (NADPH) large chain: gltB; glutamate synthase (NADPH) small chain: gltD.
L-Glutamate <=> (S)-1-Pyrroline-5-carboxylate. (S)-1-Pyrroline-5-carboxylate + NAD+ + 2 H2O <=> L-Glutamate + NADH + H+ (R00707, EC 1.2.1.88). Catalysed by 1-pyrroline-5-carboxylate dehydrogenase: rocA.
2-Oxoglutarate <=> L-Glutamate. L-Glutamate + NAD+ + H2O <=> 2-Oxoglutarate + Ammonia + NADH + H+ (R00243, EC 1.4.1.2). Catalysed by glutamate dehydrogenase: gdh (CFBS_2623).
Glycine + 2-Oxoglutarate <=> Glyoxylate + L-Glutamate. Glycine + H2O + Oxygen <=> Glyoxylate + Ammonia + Hydrogen peroxide (R00366, EC 1.4.3.3). Catalysed by D-amino-acid oxidase: aao (CFBS_1999).
L-erythro-4-Hydroxyglutamate <=> L-1-Pyrroline-3-hydroxy-5-carboxylate. L-1-Pyrroline-3-hydroxy-5-carboxylate + NAD+ + 2 H2O <=> L-erythro-4-Hydroxyglutamate + NADH + H+ (R04444, EC 1.2.1.88). Catalysed by 1-pyrroline-5-carboxylate dehydrogenase: rocA.
L-erythro-4-Hydroxyglutamate <=> L-1-Pyrroline-3-hydroxy-5-carboxylate. L-1-Pyrroline-3-hydroxy-5-carboxylate + NADP+ + 2 H2O <=> L-erythro-4-Hydroxyglutamate + NADPH + H+ (R04445, EC 1.2.1.88). Catalysed by 1-pyrroline-5-carboxylate dehydrogenase: rocA.
L-erythro-4-Hydroxyglutamate <=> L-4-Hydroxyglutamate semialdehyde. L-erythro-4-Hydroxyglutamate + NADH + H+ <=> L-4-Hydroxyglutamate semialdehyde + NAD+ + H2O (R05051, EC 1.2.1.88). Catalysed by 1-pyrroline-5-carboxylate dehydrogenase: rocA.
Glyoxylate <=> Glycolate. Glycolate + Acceptor <=> Glyoxylate + Reduced acceptor (R00476, EC 1.1.99.14). Catalysed by glycolate dehydrogenase FAD-linked subunit: CFBS_1337, CFBS_2411.
Pyruvate <=> (S)-Lactate. (S)-Lactate + 2 Ferricytochrome c <=> Pyruvate + 2 Ferrocytochrome c + 2 H+ (R00196, EC 1.1.2.3). Catalysed by L-lactate dehydrogenase (cytochrome): lldD2 (CFBS_1964).
Acetate <=> Acetyl adenylate. ATP + Acetate <=> Diphosphate + Acetyl adenylate (R00316, EC 6.2.1.1). Catalysed by acetyl-CoA synthetase: acs.
Acetyl adenylate <=> Acetyl-CoA. Acetyl adenylate + CoA <=> AMP + Acetyl-CoA (R00236, EC 6.2.1.1). Catalysed by acetyl-CoA synthetase: acs.
Acetaldehyde <=> Acetate. Acetaldehyde + NAD+ + H2O <=> Acetate + NADH + H+ (R00710, EC 1.2.1.3). Catalysed by aldehyde dehydrogenase (NAD+): CFBS_0158, CFBS_0239, aldA.
Acetaldehyde <=> Acetate. Acetaldehyde + NADP+ + H2O <=> Acetate + NADPH + H+ (R00711, EC 1.2.1.-). Catalysed by aldehyde dehydrogenase: CFBS_0476.
Acetyl phosphate <=> Acetate. Acetyl phosphate + H2O <=> Acetate + Orthophosphate (R00317, EC 3.6.1.7). Catalysed by acylphosphatase: acyP (CFBS_3080).
Pyruvate <=> L-Cysteine. L-Cysteine + H2O <=> Hydrogen sulfide + Pyruvate + Ammonia (R00782, EC 4.4.1.13). Catalysed by cysteine-S-conjugate beta-lyase: CFBS_0080, CFBS_2423.
L-Cystine <=> Thiocysteine. L-Cystine + H2O <=> Pyruvate + Ammonia + Thiocysteine (R02408, EC 4.4.1.13). Catalysed by cysteine-S-conjugate beta-lyase: CFBS_0080, CFBS_2423.
D-Alanine <=> D-Alanyl-D-alanine. ATP + 2 D-Alanine <=> ADP + Orthophosphate + D-Alanyl-D-alanine (R01150, EC 6.3.2.4). Catalysed by D-alanine-D-alanine ligase: ddl (CFBS_3144).
Pyruvate <=> Mercaptopyruvate. Mercaptopyruvate + Thioredoxin <=> Hydrogen sulfide + Pyruvate + Thioredoxin disulfide (R03105, EC 2.8.1.2). Catalysed by thiosulfate/3-mercaptopyruvate sulfurtransferase: CFBS_0856, sseB (CFBS_2421), cysA3 (CFBS_3287), sseA (CFBS_3474).
L-Cysteine + [Enzyme]-cysteine <=> [Enzyme]-S-sulfanylcysteine. [Enzyme]-cysteine + L-Cysteine <=> [Enzyme]-S-sulfanylcysteine + L-Alanine (R07460, EC 2.8.1.7). Catalysed by cysteine desulfurase: iscS (CFBS_3192).
3-Sulfino-L-alanine <=> Hypotaurine. 3-Sulfino-L-alanine <=> Hypotaurine + CO2 (R02466, EC 4.1.1.15). Catalysed by glutamate decarboxylase: gadB.
Taurine <=> L-Cysteate. L-Cysteate <=> Taurine + CO2 (R01682, EC 4.1.1.15). Catalysed by glutamate decarboxylase: gadB.
Phosphoenolpyruvate <=> Pyruvate. Nucleoside triphosphate + Pyruvate <=> NDP + Phosphoenolpyruvate (R02320, EC 2.7.1.40). Catalysed by pyruvate kinase: pykA.
Phosphoenolpyruvate <=> Enolpyruvoyl-2-diphospho-5'-guanosine. Phosphoenolpyruvate + GTP <=> Enolpyruvoyl-2-diphospho-5'-guanosine + Diphosphate (R12646, EC 2.7.7.105). Catalysed by 2-phospho-L-lactate/phosphoenolpyruvate guanylyltransferase: CFBS_3146.
Enolpyruvoyl-2-diphospho-5'-guanosine <=> Dehydro coenzyme F420-0. Enolpyruvoyl-2-diphospho-5'-guanosine + 7,8-Didemethyl-8-hydroxy-5-deazariboflavin <=> GMP + Dehydro coenzyme F420-0 (R12648, EC 2.7.8.28). Catalysed by LPPG:FO 2-phospho-L-lactate transferase: fbiA.
Dehydro coenzyme F420-0 <=> Coenzyme F420-0. Coenzyme F420-0 + FMN <=> Dehydro coenzyme F420-0 + Reduced FMN (R12720, EC 1.3.8.17). Catalysed by dehydro coenzyme F420 reductase / coenzyme F420-0:L-glutamate ligase / coenzyme F420-1:gamma-L-glutamate ligase: fbiB.
Oxaloacetate <=> L-Aspartate. L-Aspartate + H2O + Oxygen <=> Oxaloacetate + Ammonia + Hydrogen peroxide (R00357, EC 1.4.3.16). Catalysed by L-aspartate oxidase: nadB.
2-Oxoglutarate <=> Succinyl-CoA. 2-Oxoglutarate + CoA + NAD+ <=> Succinyl-CoA + CO2 + NADH + H+ (R08549, EC 1.2.1.105). Catalysed by dihydrolipoyl dehydrogenase: lpd; multifunctional 2-oxoglutarate metabolism enzyme: kgd.
D-Glutamate <=> D-Glutamine. D-Glutamine + H2O <=> D-Glutamate + Ammonia (R01579, EC 3.5.1.2). Catalysed by phosphoribosylformylglycinamidine synthase subunit PurQ / glutaminase: purG.
Lanosterol <=> 4,4-Dimethyl-5alpha-cholesta-8,14,24-trien-3beta-ol. Lanosterol + 6 Reduced ferredoxin + 6 H+ + 3 Oxygen <=> 4,4-Dimethyl-5alpha-cholesta-8,14,24-trien-3beta-ol + Formate + 6 Oxidized ferredoxin + 4 H2O (R12323, EC 1.14.15.36). Catalysed by sterol 14alpha-demethylase: cyp51.
2-Methylpropanoyl-CoA <=> 2-Methylprop-2-enoyl-CoA. 2-Methylpropanoyl-CoA + Acceptor <=> 2-Methylprop-2-enoyl-CoA + Reduced acceptor (R02661, EC 1.3.8.5, 1.3.8.7). Catalysed by acyl-CoA dehydrogenase: fadE1, fadE2, fadE4, fadE13, fadE23; short-chain 2-methylacyl-CoA dehydrogenase: fadE19 (CFBS_2649).
2-Methylprop-2-enoyl-CoA <=> (S)-3-Hydroxyisobutyryl-CoA. 2-Methylprop-2-enoyl-CoA + H2O <=> (S)-3-Hydroxyisobutyryl-CoA (R04224, EC 4.2.1.17). Catalysed by enoyl-CoA hydratase: echA8, echA12, echA14, echA17; 3-hydroxyacyl-CoA dehydrogenase / enoyl-CoA hydratase / 3-hydroxybutyryl-CoA epimerase: fadB.
(S)-3-Hydroxyisobutyrate <=> (S)-Methylmalonate semialdehyde. (S)-3-Hydroxyisobutyrate + NAD+ <=> (S)-Methylmalonate semialdehyde + NADH + H+ (R05066, EC 1.1.1.31). Catalysed by 3-hydroxyisobutyrate dehydrogenase: mmsB (CFBS_0789).
(S)-Methylmalonate semialdehyde <=> Propanoyl-CoA. (S)-Methylmalonate semialdehyde + CoA + NAD+ <=> Propanoyl-CoA + CO2 + NADH + H+ (R00935, EC 1.2.1.27). Catalysed by malonate-semialdehyde dehydrogenase (acetylating) / methylmalonate-semialdehyde dehydrogenase: mmsA.
(S)-Methylmalonate semialdehyde <=> Methylmalonate. (S)-Methylmalonate semialdehyde + NAD+ + H2O <=> Methylmalonate + NADH + H+ (R03869, EC 1.2.1.3). Catalysed by aldehyde dehydrogenase (NAD+): CFBS_0158, CFBS_0239, aldA.
(S)-Methylmalonate semialdehyde <=> L-3-Aminoisobutanoate. L-3-Aminoisobutanoate + 2-Oxoglutarate <=> (S)-Methylmalonate semialdehyde + L-Glutamate (R04188, EC 2.6.1.22). Catalysed by 4-aminobutyrate aminotransferase / (S)-3-amino-2-methylpropionate transaminase / 5-aminovalerate transaminase: gabT.
2-Methylpropanoyl-CoA <=> [Dihydrolipoyllysine-residue (2-methylpropanoyl)transferase] S-(2-methylpropanoyl)dihydrolipoyllysine. 2-Methylpropanoyl-CoA + Enzyme N6-(dihydrolipoyl)lysine <=> CoA + [Dihydrolipoyllysine-residue (2-methylpropanoyl)transferase] S-(2-methylpropanoyl)dihydrolipoyllysine (R02662, EC 2.3.1.168). Catalysed by 2-oxoisovalerate dehydrogenase E2 component (dihydrolipoyl transacylase): pdhC.
2-Phenylacetamide <=> Phenylacetic acid. 2-Phenylacetamide + H2O <=> Phenylacetic acid + Ammonia (R02540, EC 3.5.1.4). Catalysed by amidase: amiB2 (CFBS_1344), amiA2 (CFBS_2502), amiC (CFBS_3045), CFBS_3353, amiD (CFBS_3577).
L-Phenylalanine <=> 2-Phenylacetamide. L-Phenylalanine + Oxygen <=> 2-Phenylacetamide + CO2 (R00698, EC 1.11.1.21). Catalysed by catalase-peroxidase: katG (CFBS_2003).
Mandelonitrile <=> Prunasin. Prunasin + H2O <=> Mandelonitrile + D-Glucose (R02558, EC 3.2.1.21). Catalysed by beta-glucosidase: bglS (CFBS_0201).
Prunasin <=> Amygdalin. Prunasin + D-Glucose <=> Amygdalin + H2O (R02985, EC 3.2.1.21). Catalysed by beta-glucosidase: bglS.
Quercetin <=> Isoquercitrin. Isoquercitrin + H2O <=> Quercetin + beta-D-Glucose (R13065, EC 3.2.1.21). Catalysed by beta-glucosidase: bglS.
4-Coumaryl alcohol <=> p-Hydroxyphenyl lignin (R04007, EC 1.11.1.21). Catalysed by catalase-peroxidase: katG.
Coniferyl alcohol <=> Guaiacyl lignin (R02596, EC 1.11.1.21). Catalysed by catalase-peroxidase: katG.
Sinapyl alcohol <=> Syringyl lignin (R03919, EC 1.11.1.21). Catalysed by catalase-peroxidase: katG.
Itaconate <=> Itaconyl-CoA. ATP + Itaconate + CoA <=> ADP + Orthophosphate + Itaconyl-CoA (R02404, EC 6.2.1.5). Catalysed by succinyl-CoA synthetase alpha subunit: sucD; succinyl-CoA synthetase beta subunit: sucC.
D-Fructose 6-phosphate <=> D-Fructose 1,6-bisphosphate. Diphosphate + D-Fructose 6-phosphate <=> Orthophosphate + D-Fructose 1,6-bisphosphate (R00764, EC 2.7.1.90). Catalysed by ATP-dependent phosphofructokinase / diphosphate-dependent phosphofructokinase: pfkA.
GTP <=> GMP. GTP + H2O <=> GMP + Diphosphate (R00426, EC 3.6.1.9). Catalysed by nucleoside triphosphate diphosphatase: mazG.
GTP <=> Guanosine 3'-diphosphate 5'-triphosphate. ATP + GTP <=> AMP + Guanosine 3'-diphosphate 5'-triphosphate (R00429, EC 2.7.6.5). Catalysed by GTP diphosphokinase / guanosine-3',5'-bis(diphosphate) 3'-diphosphatase: relA (CFBS_2734).
Guanosine 3'-diphosphate 5'-triphosphate <=> Guanosine 3',5'-bis(diphosphate). Guanosine 3'-diphosphate 5'-triphosphate + H2O <=> Guanosine 3',5'-bis(diphosphate) + Orthophosphate (R03409, EC 3.6.1.11, 3.6.1.40). Catalysed by exopolyphosphatase / guanosine-5'-triphosphate,3'-diphosphate pyrophosphatase: CFBS_0517, CFBS_1080.
Guanosine 3',5'-bis(diphosphate) <=> GDP. Guanosine 3',5'-bis(diphosphate) + H2O <=> GDP + Diphosphate (R00336, EC 3.1.7.2). Catalysed by GTP diphosphokinase / guanosine-3',5'-bis(diphosphate) 3'-diphosphatase: relA.
GDP <=> GTP. GTP + Pyruvate <=> GDP + Phosphoenolpyruvate (R00430, EC 2.7.1.40). Catalysed by pyruvate kinase: pykA.
GTP <=> 3',5'-Cyclic GMP. GTP <=> 3',5'-Cyclic GMP + Diphosphate (R00434, EC 4.6.1.1). Catalysed by adenylate cyclase: CFBS_1345, cya (CFBS_1714), CFBS_3862.
Guanosine <=> Guanine. Guanosine + H2O <=> Guanine + D-Ribose (R01677, EC 3.2.2.1). Catalysed by purine nucleosidase: iunH (CFBS_3596).
Guanine <=> GMP. GMP + Diphosphate <=> Guanine + 5-Phospho-alpha-D-ribose 1-diphosphate (R01229, EC 2.4.2.8). Catalysed by hypoxanthine phosphoribosyltransferase: hpt (CFBS_3840).
Xanthosine <=> Xanthine. Xanthosine + H2O <=> Xanthine + D-Ribose (R02143, EC 3.2.2.1). Catalysed by purine nucleosidase: iunH.
Xanthine <=> Xanthosine 5'-phosphate. Xanthosine 5'-phosphate + Diphosphate <=> Xanthine + 5-Phospho-alpha-D-ribose 1-diphosphate (R02142, EC 2.4.2.8). Catalysed by hypoxanthine phosphoribosyltransferase: hpt.
Xanthosine <=> Xanthine. Xanthosine + Orthophosphate <=> Xanthine + alpha-D-Ribose 1-phosphate (R02297, EC 2.4.2.1). Catalysed by purine-nucleoside phosphorylase: deoD.
1,7-Dimethylxanthine <=> 5-Acetylamino-6-formylamino-3-methyluracil (R07940, EC 2.3.1.5). Catalysed by arylamine N-acetyltransferase: nat (CFBS_3782).
dGTP <=> dGMP. dGTP + H2O <=> dGMP + Diphosphate (R01855, EC 3.6.1.-). Catalysed by XTP/dITP diphosphohydrolase: CFBS_1426; XTP/dITP diphosphohydrolase: CFBS_1426, mazG.
dGTP <=> Deoxyguanosine. dGTP + H2O <=> Deoxyguanosine + Triphosphate (R01856, EC 3.1.5.1). Catalysed by dGTPase: dgt (CFBS_2482).
Deoxyguanosine <=> Guanine. Deoxyguanosine + Orthophosphate <=> Guanine + 2-Deoxy-D-ribose 1-phosphate (R01969, EC 2.4.2.1). Catalysed by purine-nucleoside phosphorylase: deoD.
Dihydrofolate <=> Folate. Dihydrofolate + NAD+ <=> Folate + NADH + H+ (R02235, EC 1.5.1.3). Catalysed by dihydrofolate reductase: dfrA.
Folate <=> Tetrahydrofolate. Tetrahydrofolate + 2 NAD+ <=> Folate + 2 NADH + 2 H+ (R00937, EC 1.5.1.3). Catalysed by dihydrofolate reductase: dfrA.
Tetrahydrofolate <=> 10-Formyltetrahydrofolate. 10-Formyltetrahydrofolate + H2O <=> Formate + Tetrahydrofolate (R00944, EC 3.5.1.10). Catalysed by formyltetrahydrofolate deformylase: purU (CFBS_3125).
Folinic acid <=> 5,10-Methenyltetrahydrofolate. ATP + Folinic acid + H+ <=> ADP + Orthophosphate + 5,10-Methenyltetrahydrofolate (R02301, EC 6.3.3.2). Catalysed by 5-formyltetrahydrofolate cyclo-ligase: CFBS_1044.
Tetrahydrofolate <=> 10-Formyltetrahydrofolate. L-Methionyl-tRNA + 10-Formyltetrahydrofolate <=> Tetrahydrofolate + N-Formylmethionyl-tRNA (R03940, EC 2.1.2.9). Catalysed by methionyl-tRNA formyltransferase: fmt (CFBS_1497).
Tetrahydrofolate <=> 5,10-Methenyltetrahydrofolate. 5'-Phosphoribosylglycinamide + 5,10-Methenyltetrahydrofolate + H2O <=> 5'-Phosphoribosyl-N-formylglycinamide + Tetrahydrofolate (R04326, EC 2.1.2.2). Catalysed by phosphoribosylglycinamide formyltransferase 1: purN.
Folate <=> Tetrahydrofolate. Tetrahydrofolate + 2 NADP+ <=> Folate + 2 NADPH + 2 H+ (R00940, EC 1.5.1.3). Catalysed by dihydrofolate reductase: dfrA.
Dihydrofolate <=> Folate. Dihydrofolate + NADP+ <=> Folate + NADPH + H+ (R02236, EC 1.5.1.3). Catalysed by dihydrofolate reductase: dfrA.
L-Methionine <=> Methanethiol. O-Acetyl-L-homoserine + Methanethiol <=> L-Methionine + Acetate (R00651, EC 2.5.1.49). Catalysed by O-acetylhomoserine (thiol)-lyase: metC (CFBS_3539).
Thiosulfate <=> Sulfite. Thiosulfate + Cyanide ion <=> Sulfite + Thiocyanate (R01931, EC 2.8.1.1). Catalysed by thiosulfate/3-mercaptopyruvate sulfurtransferase: CFBS_0856, sseB, cysA3, sseA.
Adenylyl sulfate <=> P1,P4-Bis(5'-adenosyl)tetraphosphate. Adenylyl sulfate + ATP <=> Sulfate + P1,P4-Bis(5'-adenosyl)tetraphosphate (R01618, EC 2.7.7.53). Catalysed by ATP adenylyltransferase: CFBS_2765.
AMP <=> Adenosine. ATP + Adenosine <=> ADP + AMP (R00185, EC 2.7.1.20). Catalysed by adenosine kinase: cbhK (CFBS_2331).
Adenosine <=> Adenine. Adenosine + H2O <=> Adenine + D-Ribose (R01245, EC 3.2.2.1). Catalysed by purine nucleosidase: iunH.
Adenosine <=> Adenine. Adenosine + Orthophosphate <=> Adenine + alpha-D-Ribose 1-phosphate (R01561, EC 2.4.2.1). Catalysed by purine-nucleoside phosphorylase: deoD; purine-nucleoside/S-methyl-5'-thioadenosine phosphorylase / adenosine deaminase: yfiH.
AMP <=> Adenine. AMP + Diphosphate <=> Adenine + 5-Phospho-alpha-D-ribose 1-diphosphate (R00190, EC 2.4.2.7). Catalysed by adenine phosphoribosyltransferase: apt (CFBS_2735).
P1,P4-Bis(5'-adenosyl)tetraphosphate <=> ADP. ADP + ATP <=> Orthophosphate + P1,P4-Bis(5'-adenosyl)tetraphosphate (R00126, EC 2.7.7.53). Catalysed by ATP adenylyltransferase: CFBS_2765.
ATP <=> AMP. ATP + H2O <=> AMP + Diphosphate (R00087, EC 3.6.1.9). Catalysed by nucleoside triphosphate diphosphatase: mazG.
ATP <=> 3',5'-Cyclic AMP. ATP <=> 3',5'-Cyclic AMP + Diphosphate (R00089, EC 4.6.1.1). Catalysed by adenylate cyclase: CFBS_1345, cya, CFBS_3862.
3',5'-Cyclic AMP <=> AMP. 3',5'-Cyclic AMP + H2O <=> AMP (R00191, EC 3.1.4.53). Catalysed by 3',5'-cyclic-AMP phosphodiesterase: CFBS_0846.
dATP <=> dADP. dATP + Pyruvate <=> dADP + Phosphoenolpyruvate (R01138, EC 2.7.1.40). Catalysed by pyruvate kinase: pykA.
dADP <=> dAMP. ATP + dAMP <=> ADP + dADP (R01547, EC 2.7.4.3). Catalysed by adenylate kinase: adk.
Deoxyadenosine <=> Deoxyinosine. Deoxyadenosine + H2O <=> Deoxyinosine + Ammonia (R02556, EC 3.5.4.4). Catalysed by adenosine deaminase: add.
Deoxyadenosine <=> Adenine. Deoxyadenosine + Orthophosphate <=> Adenine + 2-Deoxy-D-ribose 1-phosphate (R02557, EC 2.4.2.1). Catalysed by purine-nucleoside phosphorylase: deoD.
Methanethiol <=> Dimethyl sulfide. S-Adenosyl-L-methionine + Methanethiol <=> S-Adenosyl-L-homocysteine + Dimethyl sulfide (R11546, EC 2.1.1.334). Catalysed by methanethiol S-methyltransferase: CFBS_3427.
Cob(I)yrinate a,c diamide <=> Adenosyl cobyrinate a,c diamide. Cob(I)yrinate a,c diamide + ATP <=> Adenosyl cobyrinate a,c diamide + Triphosphate (R05220, EC 2.5.1.17). Catalysed by cob(I)alamin adenosyltransferase: CFBS_1396; cob(I)alamin adenosyltransferase: cobO.
1-(5'-Phosphoribosyl)-5-amino-4-imidazolecarboxamide <=> 5-Amino-4-imidazolecarboxyamide. 1-(5'-Phosphoribosyl)-5-amino-4-imidazolecarboxamide + Diphosphate <=> 5-Amino-4-imidazolecarboxyamide + 5-Phospho-alpha-D-ribose 1-diphosphate (R04378, EC 2.4.2.7). Catalysed by adenine phosphoribosyltransferase: apt.
Inosine <=> Hypoxanthine. Inosine + H2O <=> Hypoxanthine + D-Ribose (R01770, EC 3.2.2.1). Catalysed by purine nucleosidase: iunH.
Hypoxanthine <=> Deoxyinosine. Deoxyinosine + Orthophosphate <=> Hypoxanthine + 2-Deoxy-D-ribose 1-phosphate (R02748, EC 2.4.2.1). Catalysed by purine-nucleoside phosphorylase: deoD.
IMP <=> Hypoxanthine. IMP + Diphosphate <=> Hypoxanthine + 5-Phospho-alpha-D-ribose 1-diphosphate (R01132, EC 2.4.2.8). Catalysed by hypoxanthine phosphoribosyltransferase: hpt.
IMP <=> GMP. IMP + Ammonia + NADP+ <=> GMP + NADPH + H+ (R01134, EC 1.7.1.7). Catalysed by GMP reductase: guaB1 (CFBS_1935).
Dimethylallyl diphosphate <=> tRNA containing 6-isopentenyladenosine. Dimethylallyl diphosphate + tRNA adenine <=> Diphosphate + tRNA containing 6-isopentenyladenosine (R01122, EC 2.5.1.75). Catalysed by tRNA dimethylallyltransferase: miaA (CFBS_2879).
3-Methyl-2-oxobutanoic acid <=> L-Valine. L-Valine + Pyruvate <=> 3-Methyl-2-oxobutanoic acid + L-Alanine (R01215, EC 2.6.1.66). Catalysed by alanine-synthesizing transaminase: aspC.
3-Methyl-2-oxobutanoic acid <=> [Dihydrolipoyllysine-residue (2-methylpropanoyl)transferase] S-(2-methylpropanoyl)dihydrolipoyllysine. 3-Methyl-2-oxobutanoic acid + Enzyme N6-(lipoyl)lysine <=> [Dihydrolipoyllysine-residue (2-methylpropanoyl)transferase] S-(2-methylpropanoyl)dihydrolipoyllysine + CO2 (R01701, EC 1.2.4.4). Catalysed by 2-oxoisovalerate dehydrogenase E1 component subunit alpha: pdhA; 2-oxoisovalerate dehydrogenase E1 component subunit beta: pdhB.
2-Oxobutanoate <=> 2-(alpha-Hydroxypropyl)thiamine diphosphate. 2-Oxobutanoate + Thiamin diphosphate <=> 2-(alpha-Hydroxypropyl)thiamine diphosphate + CO2 (R10996, EC 1.2.4.4). Catalysed by 2-oxoisovalerate dehydrogenase E1 component subunit alpha: pdhA; 2-oxoisovalerate dehydrogenase E1 component subunit beta: pdhB.
2-(alpha-Hydroxypropyl)thiamine diphosphate <=> Enzyme N6-(S-propyldihydrolipoyl)lysine. 2-(alpha-Hydroxypropyl)thiamine diphosphate + Enzyme N6-(lipoyl)lysine <=> Enzyme N6-(S-propyldihydrolipoyl)lysine + Thiamin diphosphate (R10997, EC 1.2.4.4). Catalysed by 2-oxoisovalerate dehydrogenase E1 component subunit alpha: pdhA; 2-oxoisovalerate dehydrogenase E1 component subunit beta: pdhB.
(S)-3-Methyl-2-oxopentanoic acid <=> [Dihydrolipoyllysine-residue (2-methylpropanoyl)transferase] S-(2-methylbutanoyl)dihydrolipoyllysine. (S)-3-Methyl-2-oxopentanoic acid + Enzyme N6-(lipoyl)lysine <=> [Dihydrolipoyllysine-residue (2-methylpropanoyl)transferase] S-(2-methylbutanoyl)dihydrolipoyllysine + CO2 (R04225, EC 1.2.4.4). Catalysed by 2-oxoisovalerate dehydrogenase E1 component subunit alpha: pdhA; 2-oxoisovalerate dehydrogenase E1 component subunit beta: pdhB.
(S)-2-Methylbutanoyl-CoA <=> [Dihydrolipoyllysine-residue (2-methylpropanoyl)transferase] S-(2-methylbutanoyl)dihydrolipoyllysine. (S)-2-Methylbutanoyl-CoA + Enzyme N6-(dihydrolipoyl)lysine <=> CoA + [Dihydrolipoyllysine-residue (2-methylpropanoyl)transferase] S-(2-methylbutanoyl)dihydrolipoyllysine (R03174, EC 2.3.1.168). Catalysed by 2-oxoisovalerate dehydrogenase E2 component (dihydrolipoyl transacylase): pdhC.
D-Fructose 1-phosphate <=> Glycerone phosphate. D-Fructose 1-phosphate <=> Glycerone phosphate + D-Glyceraldehyde (R02568, EC 4.1.2.13). Catalysed by fructose-bisphosphate aldolase, class II: fba.
beta-D-Glucose <=> beta-D-Glucose 6-phosphate. ATP + beta-D-Glucose <=> ADP + beta-D-Glucose 6-phosphate (R01600, EC 2.7.1.2). Catalysed by glucokinase: CFBS_0682.
beta-D-Glucose <=> beta-D-Glucose 6-phosphate. Polyphosphate + beta-D-Glucose <=> Polyphosphate + beta-D-Glucose 6-phosphate (R02187, EC 2.7.1.63). Catalysed by polyphosphate glucokinase: ppgK.
CTP <=> CMP. CTP + H2O <=> CMP + Diphosphate (R00515, EC 3.6.1.9, 3.6.1.-). Catalysed by nucleoside triphosphate diphosphatase: mazG; nucleoside triphosphate pyrophosphatase: maf (CFBS_3473).
Cytidine <=> Uridine. Cytidine + H2O <=> Uridine + Ammonia (R01878, EC 3.5.4.5). Catalysed by cytidine deaminase: cdd (CFBS_3508).
CDP <=> CMP. ATP + CMP <=> ADP + CDP (R00512, EC 2.7.4.25). Catalysed by CMP/dCMP kinase: cmk (CFBS_1805).
dCTP <=> dUTP. dCTP + H2O <=> dUTP + Ammonia (R02325, EC 3.5.4.13). Catalysed by dCTP deaminase: dcd (CFBS_0338).
dUDP <=> dUMP. ATP + dUMP <=> ADP + dUDP (R02098, EC 2.7.4.9). Catalysed by dTMP kinase: tmk.
(S)-5-Amino-3-oxohexanoic acid <=> L-3-Aminobutyryl-CoA. (S)-5-Amino-3-oxohexanoic acid + Acetyl-CoA <=> L-3-Aminobutyryl-CoA + Acetoacetate (R10564, EC 2.3.1.247). Catalysed by 3-keto-5-aminohexanoate cleavage enzyme: CFBS_1811.
D-Proline <=> 1-Pyrroline-2-carboxylate. D-Proline + Oxygen <=> 1-Pyrroline-2-carboxylate + Hydrogen peroxide (R02894, EC 1.4.3.3). Catalysed by D-amino-acid oxidase: aao.
L-Serine <=> Dehydroalanine. L-Serine <=> Dehydroalanine + H2O (R00590, EC 4.3.1.17). Catalysed by L-serine dehydratase: sdaA.
L-Serine <=> L-Cysteine. L-Serine + Hydrogen sulfide <=> L-Cysteine + H2O (R00891, EC 4.2.1.22). Catalysed by cystathionine beta-synthase: cbs.
